One subsystem of Path2Models BMID000000141701, a genome-scale metabolic model of Rickettsia massiliae str. AZT80: 22 reactions and 18 genes.
The model assigns no subsystems; reactions are grouped by the KEGG pathway of their KEGG reaction, so a group may be only a fragment of its pathway. Arrows are two-way because the pipeline did not curate directions.

1. oxalosuccinate carboxy-lyase (2-oxoglutarate-forming), EC 1.1.1.41, 1.1.1.42, 4.1.1.-
   H(+) + oxalatosuccinate(3-) <=> CO(2) + 2-oxoglutarate  (intracellular)
   Genes: RMB_06380

2. R00621, EC 1.2.4.2
   2 H(+) + 2-oxoglutarate + Thiamine diphosphate <=> CO(2) + 3-Carboxy-1-hydroxypropyl-ThPP  (intracellular)
   Genes: RMB_01310 or RMB_01305 or RMB_01725 or RMB_04265

3. R03316, EC 1.2.4.2
   [Dihydrolipoyllysine-residue succinyltransferase] S-succinyldihydrolipoyllysine + Thiamine diphosphate <=> 3-Carboxy-1-hydroxypropyl-ThPP + Enzyme N6-(lipoyl)lysine  (intracellular)
   Genes: RMB_01310 or RMB_01305 or RMB_01725 or RMB_04265

4. R03270, EC 1.2.4.1
   H(+) + [Dihydrolipoyllysine-residue acetyltransferase] S-acetyldihydrolipoyllysine + Thiamine diphosphate <=> 2-Hydroxyethyl-ThPP + Enzyme N6-(lipoyl)lysine  (intracellular)
   Genes: RMB_06405 or RMB_06410 or RMB_01725 or RMB_04265 or RMB_04515

5. pyruvate:thiamin diphosphate acetaldehydetransferase (decarboxylating), EC 1.2.4.1, 2.2.1.6, 4.1.1.1
   H(+) + H(+) + pyruvate + Thiamine diphosphate <=> CO(2) + 2-Hydroxyethyl-ThPP  (intracellular)
   Genes: RMB_06405 or RMB_06410 or RMB_01725 or RMB_04265 or RMB_04515

6. pyruvate:ferredoxin 2-oxidoreductase (CoA-acetylating), EC 1.2.7.-, 1.2.7.1
   H(+) + CO(2) + reduced ferredoxin + acetyl-CoA(4-) <=> CoA + oxidized ferredoxin + pyruvate  (intracellular)
   Genes: RMB_01725 or RMB_04265 or RMB_04515 or RMB_06405 or RMB_06410

7. 2-oxoglutarate:ferredoxin oxidoreductase (decarboxylating), EC 1.2.7.3
   2 H(+) + CO(2) + 2 reduced ferredoxin + succinyl-CoA(5-) <=> CoA + 2 oxidized ferredoxin + 2-oxoglutarate  (intracellular)
   Genes: RMB_01305 or RMB_01310 or RMB_01725 or RMB_04265

8. Isocitrate:NAD+ oxidoreductase (decarboxylating), EC 1.1.1.286, 1.1.1.41
   NAD(+) + isocitrate(3-) <=> NADH(2-) + CO(2) + 2-oxoglutarate  (intracellular)
   Genes: RMB_06380

9. enzyme N6-(dihydrolipoyl)lysine:NAD+ oxidoreductase, EC 1.8.1.4
   H(+) + NADH(2-) + Enzyme N6-(lipoyl)lysine <=> dihydrolipoylprotein + NAD(+)  (intracellular)
   Genes: RMB_01725 or RMB_04265 or RMB_01305 or RMB_01310 or RMB_04515 or RMB_06405 or RMB_06410

10. acetyl-CoA:enzyme N6-(dihydrolipoyl)lysine S-acetyltransferase, EC 2.3.1.12
   dihydrolipoylprotein + acetyl-CoA(4-) <=> CoA + [Dihydrolipoyllysine-residue acetyltransferase] S-acetyldihydrolipoyllysine  (intracellular)
   Genes: RMB_04515 or RMB_01725 or RMB_04265 or RMB_06405 or RMB_06410

11. succinyl-CoA:enzyme N6-(dihydrolipoyl)lysine S-succinyltransferase, EC 2.3.1.61
   dihydrolipoylprotein + succinyl-CoA(5-) <=> CoA + [Dihydrolipoyllysine-residue succinyltransferase] S-succinyldihydrolipoyllysine  (intracellular)
   Genes: RMB_01305 or RMB_01310 or RMB_01725 or RMB_04265

12. (S)-malate:NAD+ oxidoreductase, EC 1.1.1.299, 1.1.1.37, 1.1.1.38
   H(+) + NADH(2-) + oxaloacetate <=> NAD(+) + (S)-malate  (intracellular)
   Genes: RMB_05435

13. (S)-malate hydro-lyase (fumarate-forming), EC 4.2.1.2
   H2O + fumarate(2-) <=> (S)-malate  (intracellular)
   Genes: RMB_02895

14. Isocitrate:NADP+ oxidoreductase, EC 1.1.1.42
   H(+) + oxalatosuccinate(3-) + NADPH <=> NADP(+) + isocitrate(3-)  (intracellular)
   Genes: RMB_06380

15. isocitrate hydro-lyase (cis-aconitate-forming), EC 4.2.1.3
   H2O + cis-aconitate(3-) <=> isocitrate(3-)  (intracellular)
   Genes: RMB_01755

16. citrate hydro-lyase (cis-aconitate-forming), EC 4.2.1.3, 4.2.1.4
   H2O + cis-aconitate(3-) <=> citrate  (intracellular)
   Genes: RMB_01755

17. acetyl-CoA:oxaloacetate C-acetyltransferase (thioester-hydrolysing), EC 2.3.3.1, 2.3.3.3, 4.1.3.7
   H2O + acetyl-CoA(4-) + oxaloacetate <=> H(+) + CoA + citrate  (intracellular)
   Genes: RMB_06985

18. acetyl-CoA:oxaloacetate C-acetyltransferase [(pro-S)-carboxymethyl-forming, ADP-phosphorylating], EC 2.3.3.8, 4.1.3.6
   CoA + citrate + ATP <=> acetyl-CoA(4-) + oxaloacetate + ADP + phosphate  (intracellular)
   Genes: RMB_06985

19. Succinate:CoA ligase (ADP-forming), EC 6.2.1.4, 6.2.1.5
   ADP + phosphate + succinyl-CoA(5-) <=> CoA + succinate(2-) + ATP  (intracellular)
   Genes: RMB_05040 or RMB_05045

20. Succinate:CoA ligase (GDP-forming), EC 6.2.1.4
   H(+) + CoA + succinate(2-) + GTP <=> GDP(2-) + phosphate + succinyl-CoA(5-)  (intracellular)
   Genes: RMB_05040 or RMB_05045

21. Succinate:CoA ligase (IDP-forming), EC 6.2.1.4
   H(+) + phosphate + IDP + succinyl-CoA(5-) <=> CoA + succinate(2-) + ITP(3-)  (intracellular)
   Genes: RMB_05040 or RMB_05045

22. Succinate:ubiquinone oxidoreductase, EC 1.3.5.1
   succinate(2-) + Ubiquinone <=> Ubiquinol + fumarate(2-)  (intracellular)
   Genes: RMB_00085 or RMB_00975 or RMB_00980 or RMB_00985

Genes: RMB_06405, RMB_06410, RMB_01725, RMB_04265, RMB_04515, RMB_01305, RMB_01310, RMB_05040, RMB_05045, RMB_06380, RMB_02895, RMB_01755, RMB_06985, RMB_05435, RMB_00085, RMB_00975, RMB_00980, RMB_00985

Subsystem: Citrate cycle (TCA cycle)